KBase model GCF_000014225.1: genome-scale metabolic model of Paraglaciecola sp. T6c

The model has 1225 reactions, 1118 metabolites and 849 genes. Metabolites by compartment: cytosol 1036, extracellular space 82.
The model file names no subsystems; reactions are grouped by the subsystem or pathway that their identifiers have in BiGG, VMH, KEGG or MetaCyc, so a group may be only a fragment of its pathway.

Subsystems (reactions, genes):
- Reactions with no subsystem: 223, 212
- Glycerophospholipid metabolism: 99, 19
- Exchange and demand reactions: 85, 0
- Transport: 59, 51
- Purine metabolism: 54, 49
- Pyrimidine metabolism: 42, 35
- Porphyrin and chlorophyll metabolism: 28, 24
- Arginine and proline metabolism: 25, 26
- Glycine, serine and threonine metabolism: 24, 27
- Valine, leucine and isoleucine degradation: 22, 22
- Fatty acid biosynthesis: 22, 28
- Glycolysis / Gluconeogenesis: 21, 35
- Phenylalanine, tyrosine and tryptophan biosynthesis: 19, 17
- Fatty acid elongation: 18, 12
- Lipopolysaccharide biosynthesis: 18, 12
- Alanine, aspartate and glutamate metabolism: 16, 23
- Folate biosynthesis: 15, 17
- Histidine metabolism: 15, 16
- Transport, Inner Membrane: 15, 12
- Ubiquinone and other terpenoid-quinone biosynthesis: 15, 12
- Pentose phosphate pathway: 15, 18
- Cysteine and methionine metabolism: 14, 19
- Citrate cycle (TCA cycle): 12, 13
- Pantothenate and CoA biosynthesis: 12, 11
- Terpenoid backbone biosynthesis: 12, 8
- Amino sugar and nucleotide sugar metabolism: 12, 14
- Pyruvate metabolism: 12, 16
- Galactose metabolism: 12, 11
- Oxidative Phosphorylation: 11, 21
- Nicotinate and nicotinamide metabolism: 11, 11
- Propanoate metabolism: 11, 10
- Starch and sucrose metabolism: 10, 13
- Glyoxylate and dicarboxylate metabolism: 10, 17
- Lipopolysaccharide Biosynthesis / Recycling: 10, 0
- Vitamin B6 metabolism: 9, 10
- Riboflavin metabolism: 9, 6
- Valine, leucine and isoleucine biosynthesis: 9, 10
- Lysine biosynthesis: 9, 7
- Peptidoglycan biosynthesis: 7, 4
- Inorganic Ion Transport and Metabolism: 7, 9
- One carbon pool by folate: 7, 5
- Nitrogen metabolism: 7, 7
- Fatty Acid Degradation: 7, 16
- Glutathione metabolism: 6, 16
- Streptomycin biosynthesis: 6, 9
- Thiamine metabolism: 6, 4
- Cofactor and Prosthetic Group Biosynthesis: 5, 6
- Pentose and glucuronate interconversions: 5, 6
- beta-Alanine metabolism: 5, 13
- Phenylalanine metabolism: 5, 10
- Tryptophan metabolism: 5, 6
- Fructose and mannose metabolism: 5, 5
- Sulfur metabolism: 4, 4
- Methane metabolism: 3, 4
- Alternate Carbon Metabolism: 3, 6
- Tyrosine metabolism: 3, 2
- Transport, extracellular: 3, 3
- D-Alanine metabolism: 3, 2
- Lysine degradation: 3, 4
- Naphthalene degradation: 3, 1
- Biotin metabolism: 3, 3
- Synthesis and degradation of ketone bodies: 3, 6
- Glycerolipid metabolism: 3, 12
- Benzoate degradation: 2, 2
- Cysteine Metabolism: 2, 4
- glycerol-3-phosphate to cytochrome bo oxidase electron transfer: 2, 1
- Taurine and hypotaurine metabolism: 2, 2
- Transport, Vacuolar: 2, 1
- Inositol phosphate metabolism: 2, 1
- Transport, Outer Membrane Porin: 2, 7
- Carbon fixation in photosynthetic organisms: 2, 2
- Aminobenzoate degradation: 2, 5
- superpathway of chorismate metabolism: 2, 2
- Citric Acid Cycle: 2, 5
- Butanoate metabolism: 2, 10
- D-Glutamine and D-glutamate metabolism: 2, 2
- adenosylcobalamin biosynthesis II (aerobic): 2, 2
- aerobic respiration I (cytochrome c): 2, 6
- long-chain fatty acid activation: 2, 8
- Lipid A-core biosynthesis (E. coli K-12): 2, 0
- Biosynthesis of siderophore group nonribosomal peptides: 1, 2
- superpathway of (Kdo)2-lipid A biosynthesis: 1, 1
- (aminomethyl)phosphonate degradation: 1, 1
- Ascorbate and aldarate metabolism: 1, 1
- Polycyclic aromatic hydrocarbon degradation: 1, 1
- Purine and Pyrimidine Biosynthesis: 1, 1
- poly(ribitol phosphate) wall teichoic acid biosynthesis I (B. subtilis): 1, 1
- Cyanoamino acid metabolism: 1, 3
- catechol degradation to beta-ketoadipate: 1, 1
- Teichoic acid biosynthesis: 1, 1
- superpathway of phospholipid biosynthesis I (bacteria): 1, 3
- Peptidoglycan Metabolism: 1, 1
- superoxide radicals degradation: 1, 2
- choline-O-sulfate degradation: 1, 3
- Dioxin degradation: 1, 1
- rubber biosynthesis: 1, 1
- Lipids: 1, 3
- heterolactic fermentation: 1, 1
- ATP biosynthesis: 1, 6
- superpathway of methylglyoxal degradation: 1, 1
- ophiobolin F biosynthesis: 1, 1
- enterobacterial common antigen biosynthesis: 1, 1
- Quinone Biosynthesis: 1, 1
- L-methionine salvage from L-homocysteine: 1, 2
- pyruvate fermentation to hexanol (engineered): 1, 3
- L-valine degradation I: 1, 1
- Valine, leucine, and isoleucine metabolism: 1, 4
- Carbon fixation pathways in prokaryotes: 1, 5
- superpathway of cytosolic glycolysis (plants), pyruvate dehydrogenase and TCA cycle: 1, 2
- Channel-type facilitator: 1, 2
- Styrene degradation: 1, 1
- Nucleotide Metabolism: 1, 1
- superpathway of histidine, purine, and pyrimidine biosynthesis: 1, 1
- Respiration: 1, 2
- sedoheptulose bisphosphate bypass: 1, 2
- pentose phosphate pathway (oxidative branch) I: 1, 1
- Fatty acid activation: 1, 8
- Fatty acid synthesis: 1, 0
- L-lysine biosynthesis I: 1, 0

Biomass reaction GramNegativeBiomass auto biomass: 35.5403 H2O + 40.1102 ATP + 0.00309647 NAD + 0.00309647 NADP + 0.00309647 CoA + 0.00309647 FAD + 0.00309647 Pyridoxal phosphate + 0.00309647 S-Adenosyl-L-methionine + 0.219088 L-Glutamate + 0.00309647 Heme + 0.00309647 Mn2+ + 0.50987 Glycine + 0.00309647 Zn2+ + 0.427934 L-Alanine + 0.135407 GTP + 0.285438 L-Lysine + 0.200831 L-Aspartate + 0.00309647 GSH + 0.00309647 Sulfate + 0.246697 L-Arginine + 0.0841036 CTP + 0.219088 L-Glutamine + 0.179456 L-Serine + 0.00309647 TPP + 0.00309647 Cu2+ + 0.127801 L-Methionine + 0.0908319 UTP + 0.00309647 Ca2+ + 0.0472019 L-Tryptophan + 0.154519 L-Phenylalanine + 0.120677 L-Tyrosine + 0.0761465 L-Cysteine + 0.00309647 Tetrahydrofolate + 0.00309647 Cl- + 0.375389 L-Leucine + 0.0177519 dATP + 0.00309647 Putrescine + 0.0792636 L-Histidine + 0.184355 L-Proline + 0.200831 L-Asparagine + 0.00309647 Co2+ + 0.352233 L-Valine + 0.211073 L-Threonine + 0.00309647 Calomide + 0.00309647 10-Formyltetrahydrofolate + 0.00309647 K+ + 0.00309647 Riboflavin + 0.0142912 dGTP + 0.00309647 Mg + 0.00309647 Spermidine + 0.241799 L-Isoleucine + 0.00309647 5-Methyltetrahydrofolate + 0.0142912 dCTP + 0.0177519 TTP + 0.00309647 Siroheme + 0.0250106 Bactoprenyl diphosphate + 0.00309647 Fe2+ + 0.00309647 fe3 + 0.00309647 ACP + 0.00309647 2-Demethylmenaquinone 8 + 0.0250106 core oligosaccharide lipid A + 0.00309647 Menaquinone 8 + 0.010648 phosphatidylethanolamine dioctadecanoyl + 0.010648 Phosphatidylglycerol dioctadecanoyl + 0.00309647 Ubiquinone-8 + 0.0250106 Peptidoglycan polymer (n subunits) + 0.010648 Diisoheptadecanoylphosphatidylethanolamine + 0.010648 Dianteisoheptadecanoylphosphatidylethanolamine + 0.010648 Diisoheptadecanoylphosphatidylglycerol + 0.010648 Dianteisoheptadecanoylphosphatidylglycerol + 0.010648 Stearoylcardiolipin (B. subtilis) + 0.010648 Isoheptadecanoylcardiolipin (B. subtilis) + 0.010648 Anteisoheptadecanoylcardiolipin (B. subtilis) + Protein biosynthesis + DNA replication + RNA transcription => 40 ADP + 39.9969 Phosphate + 0.484604 PPi + 40 H+ + 0.00309647 Dimethylbenzimidazole + 0.00309647 Cobinamide + Biomass + 0.00309647 apo-ACP + 0.0250106 Peptidoglycan polymer (n-1 subunits)